AGORA2 Escherichia coli 99 0678: Heme synthesis
Organism: Escherichia coli 99 0678
9 reactions and 11 genes.

1. Ferrochelatase, Cytosol (FCLTc)
   Fe2+ + Protoporphyrin -> 2 proton + Protoheme  (cytosol)
   Genes: BD10_RS19820

2. Heme O synthase (HEMEOS), EC 2.5.1.-
   Farnesyl diphosphate + Water + Protoheme -> Heme O + Diphosphate  (cytosol)
   Genes: BD10_RS20050

3. glutamate-1-semialdehyde aminotransferase (G1SAT), EC 5.4.3.8
   L-Glutamate 1-semialdehyde <-> 5-Amino-4-oxopentanoate  (cytosol)
   Genes: BD10_RS21565

4. Porphobilinogen Synthase (PPBNGS), EC 4.2.1.24
   2 5-Amino-4-oxopentanoate -> 2 Water + proton + Porphobilinogen  (cytosol)
   Genes: BD10_RS20345

5. Hydroxymethylbilane Synthase (HMBS), EC 2.5.1.61, 4.3.1.8
   Water + 4 Porphobilinogen -> Hydroxymethylbilane + 4 Ammonium  (cytosol)
   Genes: BD10_RS02305

6. Uroporphyrinogen-Iii Synthase (UPP3S), EC 4.2.1.75
   Hydroxymethylbilane -> Water + Uroporphyrinogen III  (cytosol)
   Genes: (BD10_RS02310 or WP_000026069.1) or (WP_001275870.1 or BD10_RS20520)

7. Uroporphyrinogen Decarboxylase (Uroporphyrinogen Iii) (UPPDC1), EC 4.1.1.37
   4 proton + Uroporphyrinogen III -> 4 Carbon dioxide + Coproporphyrinogen III  (cytosol)
   Genes: BD10_RS01380

8. Coproporphyrinogen Oxidase (O2 Required) (CPPPGO), EC 1.3.3.3
   Coproporphyrinogen III + 2 proton + O2 -> 2 Carbon dioxide + 2 Water + Protoporphyrinogen IX  (cytosol)
   Genes: BD10_RS08505

9. uroporphyrinogen decarboxylase (uroporphyrinogen I) (UPPDC2b), EC 4.1.1.37
   UroporphyrinogenI + 4 proton -> 4 Carbon dioxide + Coproporphyrinogen I  (cytosol)
   Genes: BD10_RS01380